One subsystem of GCA_002959915.1 (dienerlab/2026_strain_course), a genome-scale metabolic model of an organism or community that the file does not name: 9 reactions and 5 genes.

1. (S)-malate hydro-lyase (fumarate-forming), EC 4.2.1.2
   L-Malate <=> H2O + Fumarate  (cytosol)
   Genes: PPDE01000003_1_190 or PPDE01000003_1_30

2. fumarate reductase, EC 1.3.5.1
   Fumarate + Menaquinol 8 => Succinate + Menaquinone 8  (cytosol)
   Genes: PPDE01000009_1_44

3. fumarate reductase complex (i.e. FRD, involved in anaerobic respiration, repressed in aerobic respiration), EC 1.3.5.1
   Succinate + Ubiquinone-8 => Fumarate + Ubiquinol-8  (cytosol)
   Genes: PPDE01000009_1_44

4. fumarate reductase, EC 1.3.5.1
   Fumarate + 2-Demethylmenaquinol 8 => Succinate + 2-Demethylmenaquinone 8  (cytosol)
   Genes: PPDE01000009_1_44

5. Succinic dehydrogenase, EC 1.3.5.1
   Succinate + Ubiquinone-6 => Fumarate + Ubiquinol-6  (cytosol)
   Genes: PPDE01000009_1_44

6. fumarate reductase, EC 1.3.5.1
   Fumarate + Menaquinol6 => Succinate + Menaquinone6  (cytosol)
   Genes: PPDE01000009_1_44

7. succinate dehydrogenase (menaquinol 7:0 proton), EC 1.3.5.1
   Fumarate [cytosol] + mql7 [extracellular space] <=> Succinate [cytosol] + Menaquinone 7 [extracellular space]
   Genes: PPDE01000009_1_44

8. succinate dehydrogenase (methylmenaquinol 7: 0proton), EC 1.3.5.1
   Fumarate [cytosol] + methymenaquinol 7 [extracellular space] => Succinate [cytosol] + methylmenaquinone 7 [extracellular space]
   Genes: PPDE01000009_1_44

9. 2-oxoglutarate synthase, EC 1.2.7.3
   H+ + CO2 + Succinyl-CoA + 2 Reducedferredoxin <=> 2-Oxoglutarate + CoA + 2 Oxidizedferredoxin  (cytosol)
   Genes: PPDE01000003_1_232 and PPDE01000003_1_233

Genes: PPDE01000003_1_190, PPDE01000003_1_30, PPDE01000009_1_44, PPDE01000003_1_232, PPDE01000003_1_233

Subsystem: TCA cycle VI (Helicobacter)